SRR9274897.asm1 (Gibbons-Lab/2021_microbiome_course_data): Amino acids and related molecules
Organism: an organism or community that the file does not name
17 reactions and 13 genes.
The model file names no subsystems; reactions are grouped by the subsystem or pathway that their identifiers have in BiGG, VMH, KEGG or MetaCyc, so a group may be only a fragment of its pathway.

1. Tetrahydrodipicolinate acetyltransferase, EC 2.3.1.-, 2.3.1.89
   Acetyl-CoA + H2O + 2,3,4,5-Tetrahydrodipicolinate <=> N Acetyl L 2 amino 6 oxopimelate + CoA  (cytosol)

2. Acetyl L L diaminopimelate aminotransferase
   N Acetyl L 2 amino 6 oxopimelate + L-Glutamate => N6 Acetyl LL 2 6 diaminopimelate + 2-Oxoglutarate  (cytosol)
   Genes: k141_124_12

3. N6 acetyl LL 2 6 diaminoheptanedioate amidohydrolase
   N6 Acetyl LL 2 6 diaminopimelate + H2O <=> LL-2,6-Diaminoheptanedioate + Acetate  (cytosol)

4. Histidinol phosphate transaminase, EC 2.6.1.9
   L-Glutamate + 3-(Imidazol-4-yl)-2-oxopropyl phosphate <=> 2-Oxoglutarate + L-Histidinol phosphate  (cytosol)
   Genes: k141_167_129

5. Dihydroxy acid dehydratase  2 3 dihydroxy 3 methylpentanoate
   (R)-2,3-Dihydroxy-3-methylpentanoate => R 2 Oxo 3 methylpentanoate + H2O  (cytosol)
   Genes: k141_139_97

6. Isoleucine dehydrogenase, EC 1.4.1.20, 1.4.1.9
   H2O + L-Isoleucine + NAD+ <=> R 2 Oxo 3 methylpentanoate + H+ + NADH + Ammonium  (cytosol)

7. Imidazole glycerol 3 phosphate synthase, EC 2.4.2.-, 4.1.3.-
   L-Glutamine + 5-[(5-phospho-1-deoxyribulos-1-ylamino)methylideneamino]-1-(5-phosphoribosyl)imidazole-4-carboxamide => 5-Amino-1-(5-Phospho-D-ribosyl)imidazole-4-carboxamide + D-erythro-1-(Imidazol-4-yl)glycerol 3-phosphate + L-Glutamate + H+  (cytosol)
   Genes: k141_56_31 or (k141_56_29 and k141_56_31)

8. Imidazoleglycerol phosphate dehydratase, EC 4.2.1.19
   D-erythro-1-(Imidazol-4-yl)glycerol 3-phosphate => H2O + 3-(Imidazol-4-yl)-2-oxopropyl phosphate  (cytosol)
   Genes: k141_167_128

9. Imidazolonepropionase, EC 3.5.2.7
   4-Imidazolone-5-propanoate + H2O => N-Formimidoyl-L-glutamate  (cytosol)
   Genes: k141_115_73

10. L amino acid ligase  L glycine L glycine
   ATP + 2 Glycine => ADP + Glycylglycine + H+ + Phosphate  (cytosol)
   Genes: k141_23_28

11. L methionine R oxide reductase  trdrd
   L methionine R oxide + Reduced thioredoxin => H2O + L-Methionine + Oxidized thioredoxin  (cytosol)

12. L methionine S oxide reductase  trdrd, EC 1.8.4.13, 1.8.4.14
   L Methionine S oxide + Reduced thioredoxin => H2O + L-Methionine + Oxidized thioredoxin  (cytosol)
   Genes: k141_139_121

13. Phosphoribosyl AMP cyclohydrolase, EC 3.5.4.19
   H2O + 1-(5-Phosphoribosyl)-AMP => 1-(5-Phosphoribosyl)-5-[(5-phosphoribosylamino)methylideneamino]imidazole-4-carboxamide  (cytosol)
   Genes: k141_56_32

14. Sulfinoalanine decarboxylase, EC 4.1.1.15, 4.1.1.29
   L-Cysteate + H+ => CO2 + Taurine  (cytosol)

15. O succinylhomoserine lyase  methanethiol, EC 4.2.99.9
   Methanethiol + O-Succinyl-L-homoserine => H+ + L-Methionine + Succinate  (cytosol)
   Genes: k141_139_3

16. Tryptophanase  L cysteine, EC 4.4.1.1, 4.4.1.28, 4.4.1.8
   L-Cysteine + H2O => Hydrogen sulfide + Ammonium + Pyruvate  (cytosol)
   Genes: k141_79_95

17. 2 keto 4 methylthiobutyrate transamination
   2-keto-4-methylthiobutyrate + L-Aspartate => L-Methionine + Oxaloacetate  (cytosol)
   Genes: k141_173_21

Genes: k141_124_12, k141_139_97, k141_167_129, k141_56_31, k141_56_29, k141_167_128, k141_115_73, k141_23_28, k141_139_121, k141_56_32, k141_139_3, k141_79_95, k141_173_21